One subsystem of AGORA2 Helicobacter pylori GAMchJs124i, a genome-scale metabolic model of Helicobacter pylori GAMchJs124i, version 2.01: 12 reactions and 13 genes.
Reactions are grouped by the subsystem they have in other AGORA2 strains.

reaction | equation | compartment | EC | gene rule | PMID
Erythrose 4-phosphate dehydrogenase | D-Erythrose 4-phosphate + H2O + NAD+ <-> 4-Phospho-D-erythronate + 2 H+ + NADH | cytoplasm | 1.2.1.72 | 1159062.3.1124.peg or 1159062.3.579.peg | -
Erythronate 4-phosphate (4per) dehydrogenase | 4-Phospho-D-erythronate + NAD+ <-> H+ + NADH + 2-Oxo-3-hydroxy-4-phosphobutanoate | cytoplasm | 1.1.1.290 | 1159062.3.1023_4.peg or 1159062.3.726_4.peg | -
O-Phospho-4-hydroxy-L-threonine:2-oxoglutarate aminotransferase | L-glutamate + 2-Oxo-3-hydroxy-4-phosphobutanoate <-> 2-Oxoglutarate + O-Phospho-4-hydroxy-L-threonine | cytoplasm | 2.6.1.52 | 1159062.3.1391.peg | -
4-Hydroxy-L-threonine synthase | H2O + O-Phospho-4-hydroxy-L-threonine -> 4-Hydroxy-L-threonine + phosphate | cytoplasm | 4.2.3.1 | HMPREF1434_RS08600 or WP_002208115.1 | -
NAD-dependent threonine 4-phosphate dehydrogenase | NAD+ + O-Phospho-4-hydroxy-L-threonine <-> 2-Amino-3-oxo-4-phosphonooxybutyrate + H+ + NADH | cytoplasm | 1.1.1.262 | 1159062.3.406_6.peg | -
4-hydroxythreonine-4-phosphate dehydrogenase | 2-Amino-3-oxo-4-phosphonooxybutyrate + H+ -> 3-Amino-2-oxopropyl phosphate + CO2 | cytoplasm | 1.1.1.262 | WP_001977684.1 or HMPREF1434_RS07035 | -
pyridoxine 5-phosphate synthase | 3-Amino-2-oxopropyl phosphate + 1-deoxy-D-xylulose 5-phosphate -> 2 H2O + H+ + Pyridoxine 5-phosphate + phosphate | cytoplasm | 2.6.99.2 | 1159062.3.407.peg | -
4-(phosphonooxy)threonine:NAD oxidoreductase | NAD+ + O-Phospho-4-hydroxy-L-threonine <-> 3-Amino-2-oxopropyl phosphate + CO2 + NADH | cytoplasm | - | WP_001977684.1 or HMPREF1434_RS07035 | -
Pyridoxine biosynthesis glutamine amidotransferase | Glyceraldehyde 3-phosphate + L-glutamine + D-ribulose 5-phosphate(2-) -> L-glutamate + 3 H2O + H+ + phosphate + Pyridoxal 5-phosphate | cytoplasm | 2.4.2.- | - | -
Pyridoxamine Kinase | ATP + Pyridoxamine -> ADP + H+ + Pyridoxamine 5-phosphate | cytoplasm | 2.7.1.35 | WP_025450684.1 or HMPREF1434_RS09580 | -
Pyridoxal Kinase | ATP + Pyridoxal -> ADP + H+ + Pyridoxal 5-phosphate | cytoplasm | 2.7.1.35 | WP_025450684.1 or HMPREF1434_RS09580 | -
Pyridoxine Kinase | ATP + Pyridoxine -> ADP + H+ + Pyridoxine 5-phosphate | cytoplasm | 2.7.1.35 | WP_025450684.1 or HMPREF1434_RS09580 | -

Subsystem: Vitamin B6 metabolism